A KEGG organism pathway
Organism: Geobacillus sp. C56-T3 (Prokaryotes > Bacteria > Bacilli > Geobacillus)
Genes are placed on KEGG's reference pathway by orthology. The organism may not use every step.

[Reaction sequence 1]
Step 1: Sulfate => Adenylyl sulfate. ATP + Sulfate <=> Diphosphate + Adenylyl sulfate (R00529, EC 2.7.7.4). Catalysed by sulfate adenylyltransferase: GC56T3_3056.
Step 2: Adenylyl sulfate => 3'-Phosphoadenylyl sulfate. ATP + Adenylyl sulfate <=> ADP + 3'-Phosphoadenylyl sulfate (R00509, EC 2.7.1.25). Catalysed by adenylylsulfate kinase: GC56T3_3057.
Step 3: 3'-Phosphoadenylyl sulfate => Sulfite. Thioredoxin + 3'-Phosphoadenylyl sulfate <=> Thioredoxin disulfide + Sulfite + Adenosine 3',5'-bisphosphate (R02021, EC 1.8.4.8). Catalysed by phosphoadenosine phosphosulfate reductase: GC56T3_3054.
Step 4: Sulfite => Hydrogen sulfide. Hydrogen sulfide + 3 NADP+ + 3 H2O <=> Sulfite + 3 NADPH + 3 H+ (R00858, EC 1.8.1.2). Catalysed by sulfite reductase (NADPH) flavoprotein alpha-component: GC56T3_2133; sulfite reductase (NADPH) hemoprotein beta-component: GC56T3_2132.

[Further reactions]
  Hydrogen sulfide => L-Cysteine. O-Acetyl-L-serine + Hydrogen sulfide <=> L-Cysteine + Acetate (R00897, EC 2.5.1.47). Catalysed by cysteine synthase: GC56T3_0064, GC56T3_1989.

The pathway described above: Sulfur cycle - Geobacillus sp. C56-T3
KEGG pathway gct01320
Class: Pathway map

[Modules complete in this genome]
  Cysteine biosynthesis, serine => cysteine (M00021)
  Assimilatory sulfate reduction, sulfate => H2S (M00176)
